blankName (saracardoso/Metabolic_Models): Phenylalanine metabolism
Organism: Homo sapiens
6 reactions and 3 genes.

- AKG + phenylalanine <-> glutamate + phenylpyruvate in the mitochondria. Phenylalanine Transaminase, Mitochondrial (EC 2.6.1.58), encoded by GOT2 or TAT.
- NAD+ + Phenyllactate -> H+ + NADH + phenylpyruvate in the cytosol. Formation of Phenyl-Lactate (EC 1.1.1.28), no gene assigned. Closed in the default model.
- H+ + NADPH + O2 + 3-(3-Hydroxy-Phenyl)Propionate -> H2O + NADP+ + 3-(3-Hydroxy-Phenyl)Propionate Hydroxy Derivative in the cytosol. Hydroxylation of 3- (3-Hydroxyphenyl)Propionate (EC 3.1.1.4), no gene assigned. PMID 11375750.
- UDP-glucuronate + 3-(3-Hydroxy-Phenyl)Propionate Hydroxy Derivative -> H+ + UDP + 3-(3-Hydroxy-Phenyl)Propionate Hydroxy Derivative Glucuronide in the cytosol. Glucuronidation of 3- (3-Hydroxyphenyl)Propionate Hydroxy Derivative, no gene assigned. PMID 11375750.
- ATP + CoA + phenylacetate -> AMP + PPi + phenylacetyl-CoA in the mitochondria. Phenylacetate Coenzyme A Ligase, Mitochondrial, no gene assigned. Closed in the default model.
- glycine + phenylacetyl-CoA -> CoA + H+ + phenylacetylglycine in the mitochondria. Glycine-N-Acetyltransferase, encoded by GLYAT. PMID 18854818, 21591676. Closed in the default model.